ReBMPyr (HelgeMonsson/MasterThesis): Transport, Outer Membrane Porin (part 2 of 2)
Organism: Escherichia coli str. K-12 substr. MG1655
276 reactions and 9 genes.
The model file names no subsystems; reactions are grouped by the subsystem or pathway that their identifiers have in BiGG, VMH, KEGG or MetaCyc, so a group may be only a fragment of its pathway.

reaction | equation | compartment | EC | gene rule | PMID
GLYC2Ptex: Glycerol-2-phosphate transport via diffusion (extracellular to periplasm) | Glycerol 2-phosphate [extracellular space] <-> Glycerol 2-phosphate [periplasm] | several | - | phoE [b0241] or ompF [b0929] or ompN [b1377] or ompC [b2215] | -
GLYC3Ptex: Glycerol-3-phosphate transport via diffusion (extracellular to periplasm) | Glycerol 3-phosphate [extracellular space] <-> Glycerol 3-phosphate [periplasm] | several | - | phoE [b0241] or ompF [b0929] or ompN [b1377] or ompC [b2215] | -
GLYCAtex: D-glycerate transport via diffusion (extracellular to periplasm) | (R)-Glycerate [extracellular space] <-> (R)-Glycerate [periplasm] | several | - | phoE [b0241] or ompF [b0929] or ompN [b1377] or ompC [b2215] | -
GLYCLTtex: Glycolate transport via diffusion (extracellular to periplasm) | Glycolate [extracellular space] <-> Glycolate [periplasm] | several | - | phoE [b0241] or ompF [b0929] or ompN [b1377] or ompC [b2215] | -
GLYCtex: Glycerol transport via diffusion (extracellular to periplasm) | Glycerol [extracellular space] <-> Glycerol [periplasm] | several | - | phoE [b0241] or ompF [b0929] or ompN [b1377] or ompC [b2215] | -
GLYtex: Glycine transport via diffusion (extracellular to periplasm) | Glycine [extracellular space] <-> Glycine [periplasm] | several | - | phoE [b0241] or ompF [b0929] or ompN [b1377] or ompC [b2215] | -
GMPtex: GMP transport via diffusion (extracellular to periplasm) | GMP [extracellular space] <-> GMP [periplasm] | several | - | ompC [b2215] or phoE [b0241] or ompF [b0929] or ompN [b1377] | -
GSNtex: Guanosine transport via diffusion (extracellular to periplasm) | Guanosine [extracellular space] <-> Guanosine [periplasm] | several | - | phoE [b0241] or ompF [b0929] or ompN [b1377] or ompC [b2215] | -
GTHOXtex: Glutathione (ox) transport via diffusion (extracellular to periplasm) | Oxidized glutathione [extracellular space] <-> Oxidized glutathione [periplasm] | several | - | phoE [b0241] or ompF [b0929] or ompN [b1377] or ompC [b2215] | -
GTHRDtex: Glutathione transport via diffusion (extracellular to periplasm) | Reduced glutathione [extracellular space] <-> Reduced glutathione [periplasm] | several | - | phoE [b0241] or ompF [b0929] or ompN [b1377] or ompC [b2215] | -
GTPtex: GTP transport via diffusion (extracellular to periplasm) | GTP [extracellular space] <-> GTP [periplasm] | several | - | ompN [b1377] or ompC [b2215] or phoE [b0241] or ompF [b0929] | -
H2O2tex: Hydrogen peroxide transport via diffusion (external) | Hydrogen peroxide [extracellular space] <-> Hydrogen peroxide [periplasm] | several | - | phoE [b0241] or ompF [b0929] or ompN [b1377] or ompC [b2215] | -
H2Otex: H2O transport via diffusion (extracellular to periplasm) | H2O [extracellular space] <-> H2O [periplasm] | several | - | ompL [b3875] or spontaneous or ompG [b1319] or ompA [b0957] or ompC [b2215] or phoE [b0241] or ompN [b1377] or ompF [b0929] | -
H2Stex: H2s transport via diffusion (extracellular to periplasm) | Hydrogen sulfide [extracellular space] <-> Hydrogen sulfide [periplasm] | several | - | ompN [b1377] or ompC [b2215] or phoE [b0241] or ompF [b0929] | -
H2tex: Hydrogen transport via diffusion (extracellular to periplasm) | Hydrogen [extracellular space] <-> Hydrogen [periplasm] | several | - | phoE [b0241] or ompF [b0929] or ompN [b1377] or ompC [b2215] | -
HCINNMtex: 3-hydroxycinnamic acid transport via diffusion (extracellular to periplasm) | 3-hydroxycinnamic acid [extracellular space] <-> 3-hydroxycinnamic acid [periplasm] | several | - | phoE [b0241] or ompF [b0929] or ompN [b1377] or ompC [b2215] | -
HG2tex: Mercury (Hg+2) transport via diffusion (extracellular to periplasm) | Mercury charged 2 [extracellular space] <-> Mercury charged 2 [periplasm] | several | - | phoE [b0241] or ompF [b0929] or ompN [b1377] or ompC [b2215] | -
HIStex: L-histidine transport via diffusion (extracellular to periplasm) | L-Histidine [extracellular space] <-> L-Histidine [periplasm] | several | - | phoE [b0241] or ompF [b0929] or ompN [b1377] or ompC [b2215] | -
HOMtex: L-homoserine transport via diffusion (extracellular to periplasm) | L-Homoserine [extracellular space] <-> L-Homoserine [periplasm] | several | - | phoE [b0241] or ompF [b0929] or ompN [b1377] or ompC [b2215] | -
HPPPNtex: 3-(3-hydroxyphenyl)propionate transport via diffusion (extracellular to periplasm) | 3-(3-hydroxy-phenyl)propionate [extracellular space] <-> 3-(3-hydroxy-phenyl)propionate [periplasm] | several | - | ompF [b0929] or ompN [b1377] or ompC [b2215] or phoE [b0241] | -
HXAtex: Hexanoate transport via diffusion (extracellular to periplasm) | Hexanoate (n-C6:0) [extracellular space] <-> Hexanoate (n-C6:0) [periplasm] | several | - | phoE [b0241] or ompF [b0929] or ompN [b1377] or ompC [b2215] | -
HYXNtex: Hypoxanthine transport via diffusion (extracellular to periplasm) | Hypoxanthine [extracellular space] <-> Hypoxanthine [periplasm] | several | - | ompC [b2215] or phoE [b0241] or ompF [b0929] or ompN [b1377] | -
Htex: Proton transport via diffusion (extracellular to periplasm) | H+ [extracellular space] <-> H+ [periplasm] | several | - | phoE [b0241] or ompF [b0929] or ompN [b1377] or ompC [b2215] | -
IDONtex: L-idonate transport via diffusion (extracellular to periplasm) | L-Idonate [extracellular space] <-> L-Idonate [periplasm] | several | - | phoE [b0241] or ompF [b0929] or ompN [b1377] or ompC [b2215] | -
ILEtex: L-isoleucine transport via diffusion (extracellular to periplasm) | L-Isoleucine [extracellular space] <-> L-Isoleucine [periplasm] | several | - | phoE [b0241] or ompF [b0929] or ompN [b1377] or ompC [b2215] | -
IMPtex: IMP transport via diffusion (extracellular to periplasm) | IMP [extracellular space] <-> IMP [periplasm] | several | - | phoE [b0241] or ompF [b0929] or ompN [b1377] or ompC [b2215] | -
INDOLEtex: Indole transport via diffusion (extracellular to periplasm) | Indole [extracellular space] <-> Indole [periplasm] | several | - | phoE [b0241] or ompF [b0929] or ompN [b1377] or ompC [b2215] | -
INSTtex: Inositol transport via diffusion (extracellular to periplasm) | Myo-Inositol [extracellular space] <-> Myo-Inositol [periplasm] | several | - | phoE [b0241] or ompF [b0929] or ompN [b1377] or ompC [b2215] | -
ISETACtex: Isethionate transport via diffusion (extracellular to periplasm) | Isethionic acid [extracellular space] <-> Isethionic acid [periplasm] | several | - | phoE [b0241] or ompF [b0929] or ompN [b1377] or ompC [b2215] | -
Ktex: Potassium transport via diffusion (extracellular to periplasm) | Potassium [extracellular space] <-> Potassium [periplasm] | several | - | phoE [b0241] or ompF [b0929] or ompN [b1377] or ompC [b2215] | -
LALADGLUtex: L-alanyl-D-glutamate transport via diffusion (extracellular to periplasm) | L-alanine-D-glutamate [extracellular space] <-> L-alanine-D-glutamate [periplasm] | several | - | ompC [b2215] or ompN [b1377] or phoE [b0241] or ompF [b0929] | -
LALALGLUtex: L-alanyl-L-glutamate transport via diffusion (extracellular to periplasm) | L-alanine-L-glutamate [extracellular space] <-> L-alanine-L-glutamate [periplasm] | several | - | ompN [b1377] or phoE [b0241] or ompF [b0929] or ompC [b2215] | -
LCTStex: Lactose transport via diffusion (extracellular to periplasm) | Lactose [extracellular space] <-> Lactose [periplasm] | several | - | phoE [b0241] or ompF [b0929] or ompN [b1377] or ompC [b2215] | -
LEUtex: L-leucine transport via diffusion (extracellular to periplasm) | L-Leucine [extracellular space] <-> L-Leucine [periplasm] | several | - | phoE [b0241] or ompF [b0929] or ompN [b1377] or ompC [b2215] | -
LIPOtex: Lipoate transport via diffusion (extracellular to periplasm) | Lipoate [extracellular space] <-> Lipoate [periplasm] | several | - | ompN [b1377] or ompC [b2215] or ompF [b0929] or phoE [b0241] | -
LYStex: L-lysine transport via diffusion (extracellular to periplasm) | L-Lysine [extracellular space] <-> L-Lysine [periplasm] | several | - | phoE [b0241] or ompF [b0929] or ompN [b1377] or ompC [b2215] | -
LYXtex: L-Lyxose transport via diffusion (extracellular to periplasm) | L-Lyxose [extracellular space] <-> L-Lyxose [periplasm] | several | - | phoE [b0241] or ompF [b0929] or ompN [b1377] or ompC [b2215] | -
L_LACtex: L-lactate transport via diffusion (extracellular to periplasm) | L-Lactate [extracellular space] <-> L-Lactate [periplasm] | several | - | ompF [b0929] or ompN [b1377] or ompC [b2215] or phoE [b0241] | -
MALDtex: D-Malate transport via diffusion (extracellular to periplasm) | D-Malate [extracellular space] <-> D-Malate [periplasm] | several | - | ompN [b1377] or ompC [b2215] or phoE [b0241] or ompF [b0929] | -
MALtex: Malate transport via diffusion (extracellular to periplasm) | L-Malate [extracellular space] <-> L-Malate [periplasm] | several | - | phoE [b0241] or ompF [b0929] or ompN [b1377] or ompC [b2215] | -
MAN6Ptex: Mannose 6-phosphate transport via diffusion (extracellular to periplasm) | D-Mannose 6-phosphate [extracellular space] <-> D-Mannose 6-phosphate [periplasm] | several | - | ompC [b2215] or phoE [b0241] or ompF [b0929] or ompN [b1377] | -
MANGLYCtex: 2-O-alpha-mannosyl-D-glycerate transport via diffusion (extracellular to periplasm) | 2(alpha-D-Mannosyl)-D-glycerate [extracellular space] <-> 2(alpha-D-Mannosyl)-D-glycerate [periplasm] | several | - | phoE [b0241] or ompF [b0929] or ompN [b1377] or ompC [b2215] | -
MANtex: D-mannose transport via diffusion (extracellular to periplasm) | D-Mannose [extracellular space] <-> D-Mannose [periplasm] | several | - | phoE [b0241] or ompF [b0929] or ompN [b1377] or ompC [b2215] | -
MELIBtex: Melibiose transport via diffusion (extracellular to periplasm) | Melibiose [extracellular space] <-> Melibiose [periplasm] | several | - | phoE [b0241] or ompF [b0929] or ompN [b1377] or ompC [b2215] | -
MEOHtex: Methanol transport via diffusion (extracellular to periplasm) | Methanol [extracellular space] <-> Methanol [periplasm] | several | - | ompF [b0929] or ompN [b1377] or ompC [b2215] or phoE [b0241] | -
METDtex: D-methionine transport via diffusion (extracellular to periplasm) | D-Methionine [extracellular space] <-> D-Methionine [periplasm] | several | - | phoE [b0241] or ompF [b0929] or ompN [b1377] or ompC [b2215] | -
METSOX1tex: L-methionine S-oxide diffusion (extracellular) | L-Methionine Sulfoxide [extracellular space] <-> L-Methionine Sulfoxide [periplasm] | several | - | phoE [b0241] or ompF [b0929] or ompN [b1377] or ompC [b2215] | -
METSOX2tex: L-methionine R-oxide diffusion (extracellular) | L-methionine-R-sulfoxide [extracellular space] <-> L-methionine-R-sulfoxide [periplasm] | several | - | phoE [b0241] or ompF [b0929] or ompN [b1377] or ompC [b2215] | -
METtex: L-methionine transport via diffusion (extracellular to periplasm) | L-Methionine [extracellular space] <-> L-Methionine [periplasm] | several | - | phoE [b0241] or ompF [b0929] or ompN [b1377] or ompC [b2215] | -
MG2tex: Magnesium (Mg+2) transport via diffusion (extracellular to periplasm) | Magnesium [extracellular space] <-> Magnesium [periplasm] | several | - | phoE [b0241] or ompF [b0929] or ompN [b1377] or ompC [b2215] | -
MINCYCtex: Minocycline transport via diffusion (extracellular to periplasm) | Minocycline [extracellular space] <-> Minocycline [periplasm] | several | - | ompN [b1377] or phoE [b0241] or ompF [b0929] or ompC [b2215] | -
MMETtex: S-methyl-L-methionine transport via diffusion (extracellular to periplasm) | S-Methyl-L-methionine [extracellular space] <-> S-Methyl-L-methionine [periplasm] | several | - | phoE [b0241] or ompF [b0929] or ompN [b1377] or ompC [b2215] | -
MNLtex: Mannitol transport via diffusion (extracellular to periplasm) | D-Mannitol [extracellular space] <-> D-Mannitol [periplasm] | several | - | ompN [b1377] or ompC [b2215] or phoE [b0241] or ompF [b0929] | -
MNtex: Manganese (Mn+2) transport via diffusion (extracellular to periplasm) | Manganese [extracellular space] <-> Manganese [periplasm] | several | - | phoE [b0241] or ompF [b0929] or ompN [b1377] or ompC [b2215] | -
MOBDtex: Molybdate transport via diffusion (extracellular to periplasm) | Molybdate [extracellular space] <-> Molybdate [periplasm] | several | - | phoE [b0241] or ompF [b0929] or ompN [b1377] or ompC [b2215] | -
MSO3tex: Methanesulfonate transport via diffusion (extracellular to periplasm) | Methanesulfonate [extracellular space] <-> Methanesulfonate [periplasm] | several | - | phoE [b0241] or ompF [b0929] or ompN [b1377] or ompC [b2215] | -
N2Otex: Nitrious oxide transport via diffusion (extracellular to periplasm) | Nitrous oxide [extracellular space] <-> Nitrous oxide [periplasm] | several | - | phoE [b0241] or ompF [b0929] or ompN [b1377] or ompC [b2215] | -
NACtex: Nicotinic acid transport via diffusion (extracellular to periplasm) | Nicotinate [extracellular space] <-> Nicotinate [periplasm] | several | - | phoE [b0241] or ompF [b0929] or ompN [b1377] or ompC [b2215] | -
NAtex: Sodium transport via diffusion (extracellular to periplasm) | Sodium [extracellular space] <-> Sodium [periplasm] | several | - | phoE [b0241] or ompF [b0929] or ompN [b1377] or ompC [b2215] | -
NH4tex: Ammonia transport via diffusion (extracellular to periplasm) | Ammonium [extracellular space] <-> Ammonium [periplasm] | several | - | ompN [b1377] or ompC [b2215] or phoE [b0241] or ompF [b0929] | -
NI2tex: Nickel transport via diffusion (extracellular to periplasm) | Nickel [extracellular space] <-> Nickel [periplasm] | several | - | phoE [b0241] or ompF [b0929] or ompN [b1377] or ompC [b2215] | -
NMNtex: NMN transport via diffusion (extracellular to periplasm) | NMN [extracellular space] <-> NMN [periplasm] | several | - | phoE [b0241] or ompF [b0929] or ompN [b1377] or ompC [b2215] | -
NO2tex: Nitrite transport via diffusion (extracellular to periplasm) | Nitrite [extracellular space] <-> Nitrite [periplasm] | several | - | phoE [b0241] or ompF [b0929] or ompN [b1377] or ompC [b2215] | -
NO3tex: Nitrate transport via diffusion (extracellular to periplasm) | Nitrate [extracellular space] <-> Nitrate [periplasm] | several | - | ompN [b1377] or phoE [b0241] or ompF [b0929] or ompC [b2215] | -
NOtex: Nitric oxide transport via diffusion (extracellular to periplasm) | Nitric oxide [extracellular space] <-> Nitric oxide [periplasm] | several | - | phoE [b0241] or ompF [b0929] or ompN [b1377] or ompC [b2215] | -
O2Stex: Superoxide anion transport via diffusion (extracellular to periplasm) | Superoxide anion [extracellular space] <-> Superoxide anion [periplasm] | several | - | ompN [b1377] or ompC [b2215] or phoE [b0241] or ompF [b0929] | -
O2tex: Oxygen transport via diffusion (extracellular to periplasm) | O2 [extracellular space] <-> O2 [periplasm] | several | - | phoE [b0241] or ompF [b0929] or ompN [b1377] or ompC [b2215] | -
OCTAtex: Octanoate transport via diffusion (extracellular to periplasm) | Octanoate (n-C8:0) [extracellular space] <-> Octanoate (n-C8:0) [periplasm] | several | - | phoE [b0241] or ompF [b0929] or ompN [b1377] or ompC [b2215] | -
ORNtex: Ornithine transport via diffusion (extracellular to periplasm) | Ornithine [extracellular space] <-> Ornithine [periplasm] | several | - | phoE [b0241] or ompF [b0929] or ompN [b1377] or ompC [b2215] | -
OROTtex: Orotate transport via diffusion (extracellular to periplasm) | Orotate [extracellular space] <-> Orotate [periplasm] | several | - | ompN [b1377] or ompF [b0929] or ompC [b2215] or phoE [b0241] | -
PACALDtex: Phenethylacetaldehyde transport via diffusion (extracellular to periplasm) | Phenylacetaldehyde [extracellular space] <-> Phenylacetaldehyde [periplasm] | several | - | phoE [b0241] or ompF [b0929] or ompN [b1377] or ompC [b2215] | -
PEAMNtex: Phenethylamine transport via diffusion (extracellular to periplasm) | Phenethylamine [extracellular space] <-> Phenethylamine [periplasm] | several | - | phoE [b0241] or ompF [b0929] or ompN [b1377] or ompC [b2215] | -
PHEtex: L-phenylalanine transport via diffusion (extracellular to periplasm) | L-Phenylalanine [extracellular space] <-> L-Phenylalanine [periplasm] | several | - | phoE [b0241] or ompF [b0929] or ompN [b1377] or ompC [b2215] | -
PItex: Phosphate transport via diffusion (extracellular to periplasm) | Phosphate [extracellular space] <-> Phosphate [periplasm] | several | - | phoE [b0241] or ompF [b0929] or ompN [b1377] or ompC [b2215] | -
PNTOtex: Pantothenate transport via diffusion (extracellular to periplasm) | (R)-Pantothenate [extracellular space] <-> (R)-Pantothenate [periplasm] | several | - | phoE [b0241] or ompF [b0929] or ompN [b1377] or ompC [b2215] | -
PPALtex: Propanal transport via diffusion (extracellular to periplasm) | Propanal [extracellular space] <-> Propanal [periplasm] | several | - | phoE [b0241] or ompF [b0929] or ompN [b1377] or ompC [b2215] | -
PPAtex: Propionate transport via diffusion | Propionate (n-C3:0) [extracellular space] <-> Propionate (n-C3:0) [periplasm] | several | - | phoE [b0241] or ompN [b1377] or ompF [b0929] or ompC [b2215] | -
PPPNtex: 3-phenylpropionate transport via diffusion (extracellular to periplasm) | Phenylpropanoate [extracellular space] <-> Phenylpropanoate [periplasm] | several | - | phoE [b0241] or ompF [b0929] or ompN [b1377] or ompC [b2215] | -
PPTtex: Phosphonate transport via diffusion (extracellular to periplasm) | Phosphonate [extracellular space] <-> Phosphonate [periplasm] | several | - | phoE [b0241] or ompF [b0929] or ompN [b1377] or ompC [b2215] | -
PROGLYtex: L-Prolinylglycine transport via diffusion (extracellular to periplasm) | L-Prolinylglycine [extracellular space] <-> L-Prolinylglycine [periplasm] | several | - | phoE [b0241] or ompF [b0929] or ompN [b1377] or ompC [b2215] | -
PROtex: L-proline transport via diffusion (extracellular to periplasm) | L-Proline [extracellular space] <-> L-Proline [periplasm] | several | - | ompN [b1377] or ompC [b2215] or phoE [b0241] or ompF [b0929] | -
PSCLYStex: Psicoselysine transporter via diffusion (extracellular) | Psicoselysine [extracellular space] <-> Psicoselysine [periplasm] | several | - | ompF [b0929] or ompC [b2215] or ompN [b1377] or phoE [b0241] | -
PSERtex: Phospho-L-serine transport via diffusion (extracellular to periplasm) | O-Phospho-L-serine [extracellular space] <-> O-Phospho-L-serine [periplasm] | several | - | phoE [b0241] or ompF [b0929] or ompN [b1377] or ompC [b2215] | -
PSURItex: Pseudouridine transport via diffusion (extracellular to periplasm) | Pseudouridine [extracellular space] <-> Pseudouridine [periplasm] | several | - | ompF [b0929] or ompN [b1377] or ompC [b2215] or phoE [b0241] | -
PTRCtex: Putrescine transport via diffusion (extracellular to periplasm) | Putrescine [extracellular space] <-> Putrescine [periplasm] | several | - | phoE [b0241] or ompF [b0929] or ompN [b1377] or ompC [b2215] | -
PYDAMtex: Pyridoxamine transport via diffusion (extracellular) | Pyridoxamine [extracellular space] <-> Pyridoxamine [periplasm] | several | - | ompC [b2215] or ompF [b0929] or ompN [b1377] or phoE [b0241] | -
PYDXNtex: Pyridoxine transport via diffusion (extracellular) | Pyridoxine [extracellular space] <-> Pyridoxine [periplasm] | several | - | ompC [b2215] or ompF [b0929] or ompN [b1377] or phoE [b0241] | -
PYDXtex: Pyridoxal transport via diffusion (extracellular) | Pyridoxal [extracellular space] <-> Pyridoxal [periplasm] | several | - | ompC [b2215] or ompF [b0929] or ompN [b1377] or phoE [b0241] | -
PYRtex: Pyruvate transport via diffusion (extracellular to periplasm) | Pyruvate [extracellular space] <-> Pyruvate [periplasm] | several | - | phoE [b0241] or ompF [b0929] or ompN [b1377] or ompC [b2215] | -
QUIN2tex: Quinate transport via diffusion (extracellular to periplasm) | Quinate [extracellular space] <-> Quinate [periplasm] | several | - | ompC [b2215] or ompN [b1377] or phoE [b0241] or ompF [b0929] | -
R5Ptex: Ribose 5-phosphate transport via diffusion (extracellular to periplasm) | Alpha-D-Ribose 5-phosphate [extracellular space] <-> Alpha-D-Ribose 5-phosphate [periplasm] | several | - | phoE [b0241] or ompF [b0929] or ompN [b1377] or ompC [b2215] | -
RIBtex: Ribose transport via diffusion (extracellular to periplasm) | D-Ribose [extracellular space] <-> D-Ribose [periplasm] | several | - | phoE [b0241] or ompF [b0929] or ompN [b1377] or ompC [b2215] | -
RMNtex: L-rhamnose transport via diffusion (extracellular to periplasm) | L-Rhamnose [extracellular space] <-> L-Rhamnose [periplasm] | several | - | phoE [b0241] or ompC [b2215] or ompF [b0929] or ompN [b1377] | -
SBTtex: D-sorbitol transport via diffusion (extracellular to periplasm) | D-Sorbitol [extracellular space] <-> D-Sorbitol [periplasm] | several | - | phoE [b0241] or ompF [b0929] or ompN [b1377] or ompC [b2215] | -
SELtex: Selenate transport via diffusion (extracellular to periplasm) | Selenate [extracellular space] <-> Selenate [periplasm] | several | - | ompN [b1377] or ompF [b0929] or ompC [b2215] or phoE [b0241] | -
SERtex: L-serine transport via diffusion (extracellular to periplasm) | L-Serine [extracellular space] <-> L-Serine [periplasm] | several | - | phoE [b0241] or ompF [b0929] or ompN [b1377] or ompC [b2215] | -
SKMtex: Shikimate transport via diffusion (extracellular to periplasm) | Shikimate [extracellular space] <-> Shikimate [periplasm] | several | - | phoE [b0241] or ompF [b0929] or ompN [b1377] or ompC [b2215] | -
SLNTtex: Selenite transport via diffusion (extracellular to periplasm) | Selenite [extracellular space] <-> Selenite [periplasm] | several | - | ompN [b1377] or ompF [b0929] or ompC [b2215] or phoE [b0241] | -
SO2tex: SO2 transport via diffusion (extracellular to periplasm) | Sulfur dioxide [extracellular space] <-> Sulfur dioxide [periplasm] | several | - | phoE [b0241] or ompF [b0929] or ompN [b1377] or ompC [b2215] | -
SO3tex: Sulfite transport via diffusion (extracellular to periplasm) | Sulfite [extracellular space] <-> Sulfite [periplasm] | several | - | phoE [b0241] or ompF [b0929] or ompN [b1377] or ompC [b2215] | -
SO4tex: Sulfate transport via diffusion (extracellular to periplasm) | Sulfate [extracellular space] <-> Sulfate [periplasm] | several | - | phoE [b0241] or ompF [b0929] or ompN [b1377] or ompC [b2215] | -
SPMDtex: Spermidine transport via diffusion (extracellular to periplasm) | Spermidine [extracellular space] <-> Spermidine [periplasm] | several | - | ompC [b2215] or phoE [b0241] or ompF [b0929] or ompN [b1377] | -
SUCCtex: Succinate transport via diffusion (extracellular to periplasm) | Succinate [extracellular space] <-> Succinate [periplasm] | several | - | phoE [b0241] or ompF [b0929] or ompN [b1377] or ompC [b2215] | -
SUCRtex: Sucrose transport transport via diffusion (extracellular to periplasm) | Sucrose [extracellular space] <-> Sucrose [periplasm] | several | - | phoE [b0241] or ompF [b0929] or ompN [b1377] or ompC [b2215] | -
SULFACtex: Sulfoaceate transport via diffusion (extracellular to periplasm) | Sulfoacetate [extracellular space] <-> Sulfoacetate [periplasm] | several | - | ompN [b1377] or ompC [b2215] or phoE [b0241] or ompF [b0929] | -
TARTRDtex: D-tartrate transport via diffusion (extracellular to periplasm) | D-tartrate [extracellular space] <-> D-tartrate [periplasm] | several | - | ompN [b1377] or ompC [b2215] or phoE [b0241] or ompF [b0929] | -
TARTRtex: Tartrate transport via diffusion (extracellular to periplasm) | L-tartrate [extracellular space] <-> L-tartrate [periplasm] | several | - | phoE [b0241] or ompF [b0929] or ompN [b1377] or ompC [b2215] | -
TAURtex: Taurine transport via diffusion (extracellular to periplasm) | Taurine [extracellular space] <-> Taurine [periplasm] | several | - | phoE [b0241] or ompF [b0929] or ompN [b1377] or ompC [b2215] | -
TCYNTtex: Thiocyanate transport via diffusion (extracellular to periplasm) | Thiocyanate [extracellular space] <-> Thiocyanate [periplasm] | several | - | phoE [b0241] or ompF [b0929] or ompN [b1377] or ompC [b2215] | -
THMDtex: Thymidine transport via diffusion (extracellular to periplasm) | Thymidine [extracellular space] <-> Thymidine [periplasm] | several | - | phoE [b0241] or ompF [b0929] or ompN [b1377] or ompC [b2215] | -
THMtex: Thiamine transport via diffusion (extracellular to periplasm) | Thiamin [extracellular space] <-> Thiamin [periplasm] | several | - | phoE [b0241] or ompF [b0929] or ompN [b1377] or ompC [b2215] | -
THRPtex: Phospho-L-threonine transport via diffusion (extracellular to periplasm) | L-Threonine O-3-phosphate [extracellular space] <-> L-Threonine O-3-phosphate [periplasm] | several | - | phoE [b0241] or ompF [b0929] or ompN [b1377] or ompC [b2215] | -
THRtex: L-threonine transport via diffusion (extracellular to periplasm) | L-Threonine [extracellular space] <-> L-Threonine [periplasm] | several | - | phoE [b0241] or ompF [b0929] or ompN [b1377] or ompC [b2215] | -
THYMtex: Thymine transport via diffusion (extracellular to periplasm) | Thymine [extracellular space] <-> Thymine [periplasm] | several | - | phoE [b0241] or ompN [b1377] or ompC [b2215] or ompF [b0929] | -
TMAOtex: Trimethylamine N-oxide transport via diffusion (extracellular to periplasm) | Trimethylamine N-oxide [extracellular space] <-> Trimethylamine N-oxide [periplasm] | several | - | phoE [b0241] or ompF [b0929] or ompN [b1377] or ompC [b2215] | -
TMAtex: Trimethylamine transport via diffusion (extracellular to periplasm) | Trimethylamine [extracellular space] <-> Trimethylamine [periplasm] | several | - | phoE [b0241] or ompF [b0929] or ompN [b1377] or ompC [b2215] | -
TREtex: Trehalose transport via diffusion (extracellular to periplasm) | Trehalose [extracellular space] <-> Trehalose [periplasm] | several | - | phoE [b0241] or ompF [b0929] or ompN [b1377] or ompC [b2215] | -
TRPtex: L-tryptophan transport via diffusion (extracellular to periplasm) | L-Tryptophan [extracellular space] <-> L-Tryptophan [periplasm] | several | - | phoE [b0241] or ompF [b0929] or ompN [b1377] or ompC [b2215] | -
TSULtex: Thiosulfate transport via diffusion (extracellular to periplasm) | Thiosulfate [extracellular space] <-> Thiosulfate [periplasm] | several | - | phoE [b0241] or ompF [b0929] or ompN [b1377] or ompC [b2215] | -
TTRCYCtex: Tetracycline transport via diffusion (extracellular to periplasm) | Tetracycline [extracellular space] <-> Tetracycline [periplasm] | several | - | ompF [b0929] or phoE [b0241] or ompN [b1377] or ompC [b2215] | -
TUNGStex: Tungstate transport via diffusion (extracellular to periplasm) | Tungstate [extracellular space] <-> Tungstate [periplasm] | several | - | ompF [b0929] or ompC [b2215] or ompN [b1377] or phoE [b0241] | -
TYMtex: Tyramine transport via diffusion (extracellular to periplasm) | Tyramine [extracellular space] <-> Tyramine [periplasm] | several | - | phoE [b0241] or ompF [b0929] or ompN [b1377] or ompC [b2215] | -
TYRPtex: Phopho-L-tyrosine transport via diffusion (extracellular to periplasm) | Phosphotyrosine [extracellular space] <-> Phosphotyrosine [periplasm] | several | - | phoE [b0241] or ompF [b0929] or ompN [b1377] or ompC [b2215] | -
TYRtex: L-tyrosine transport via diffusion (extracellular to periplasm) | L-Tyrosine [extracellular space] <-> L-Tyrosine [periplasm] | several | - | phoE [b0241] or ompF [b0929] or ompN [b1377] or ompC [b2215] | -
UACGAMtex: UDP-N-acetyl-D-glucosamine transport via diffusion (extracellular to periplasm) | UDP-N-acetyl-D-glucosamine [extracellular space] <-> UDP-N-acetyl-D-glucosamine [periplasm] | several | - | phoE [b0241] or ompF [b0929] or ompN [b1377] or ompC [b2215] | -
UDPACGALtex: UDP-N-acetyl-D-galactosamine transport via diffusion (extracellular to periplasm) | UDP-N-acetyl-D-galactosamine [extracellular space] <-> UDP-N-acetyl-D-galactosamine [periplasm] | several | - | phoE [b0241] or ompF [b0929] or ompN [b1377] or ompC [b2215] | -
UDPGALtex: UDPgalactose transport via diffusion (extracellular to periplasm) | UDPgalactose [extracellular space] <-> UDPgalactose [periplasm] | several | - | ompF [b0929] or ompN [b1377] or ompC [b2215] or phoE [b0241] | -
UDPGLCURtex: UDP-D-glucuronate transport via diffusion (extracellular to periplasm) | UDP-D-glucuronate [extracellular space] <-> UDP-D-glucuronate [periplasm] | several | - | phoE [b0241] or ompF [b0929] or ompN [b1377] or ompC [b2215] | -
UDPGtex: UDPglucose transport via diffusion (extracellular to periplasm) | UDPglucose [extracellular space] <-> UDPglucose [periplasm] | several | - | phoE [b0241] or ompF [b0929] or ompN [b1377] or ompC [b2215] | -
UMPtex: UMP transport via diffusion (extracellular to periplasm) | UMP [extracellular space] <-> UMP [periplasm] | several | - | ompF [b0929] or ompN [b1377] or ompC [b2215] or phoE [b0241] | -
URATEtex: Uric acid transport | Urate [extracellular space] <-> Urate [periplasm] | several | - | ompC [b2215] or phoE [b0241] or ompF [b0929] or ompN [b1377] | -
URAtex: Uracil transport via diffusion (extracellular to periplasm) | Uracil [extracellular space] <-> Uracil [periplasm] | several | - | phoE [b0241] or ompF [b0929] or ompN [b1377] or ompC [b2215] | -
UREAtex: Urea transport via diffusion (extracellular to periplasm) | Urea [extracellular space] <-> Urea [periplasm] | several | - | phoE [b0241] or ompF [b0929] or ompN [b1377] or ompC [b2215] | -
VALtex: L-valine transport via diffusion (extracellular to periplasm) | L-Valine [extracellular space] <-> L-Valine [periplasm] | several | - | phoE [b0241] or ompF [b0929] or ompN [b1377] or ompC [b2215] | -
XANtex: Xanthine transport via diffusion (extracellular to periplasm) | Xanthine [extracellular space] <-> Xanthine [periplasm] | several | - | phoE [b0241] or ompF [b0929] or ompN [b1377] or ompC [b2215] | -
XMPtex: XMP transport via diffusion (extracellular to periplasm) | Xanthosine 5'-phosphate [extracellular space] <-> Xanthosine 5'-phosphate [periplasm] | several | - | phoE [b0241] or ompF [b0929] or ompN [b1377] or ompC [b2215] | -
XTSNtex: Xanthosine transport via diffusion (extracellular to periplasm) | Xanthosine [extracellular space] <-> Xanthosine [periplasm] | several | - | phoE [b0241] or ompF [b0929] or ompN [b1377] or ompC [b2215] | -
XYLUtex: L-xylulose transport via diffusion (extracellular to periplasm) | L-Xylulose [extracellular space] <-> L-Xylulose [periplasm] | several | - | phoE [b0241] or ompF [b0929] or ompN [b1377] or ompC [b2215] | -
XYLtex: D-xylose transport via diffusion (extracellular to periplasm) | D-Xylose [extracellular space] <-> D-Xylose [periplasm] | several | - | phoE [b0241] or ompF [b0929] or ompN [b1377] or ompC [b2215] | -
Zn2tex: Zinc (Zn+2) transport via diffusion (extracellular to periplasm) | Zinc [extracellular space] <-> Zinc [periplasm] | several | - | phoE [b0241] or ompF [b0929] or ompN [b1377] or ompC [b2215] | -